Path2Models BMID000000142039: Folate biosynthesis
Organism: Renibacterium salmoninarum (strain ATCC 33209 / DSM 20767 / JCM 11484 / NBRC 15589 / NCIMB 2235)
24 reactions and 21 genes.
The model assigns no subsystems; reactions are grouped by the KEGG pathway of their KEGG reaction, so a group may be only a fragment of its pathway. Arrows are two-way because the pipeline did not curate directions.

reaction | equation | compartment | EC | gene rule | PMID
MNXR14999_i: dihydrofolate:NAD+ oxidoreductase | H(+) + NADH(2-) + folate ⇌ dihydrofolate(2-) + NAD(+) | intracellular | 1.5.1.3 | RSal33209_0957 | -
MNXR14705_i: 5,6,7,8-tetrahydrofolate:NAD+ oxidoreductase | H(+) + NADH(2-) + dihydrofolate(2-) ⇌ (6S)-5,6,7,8-tetrahydrofolate + NAD(+) | intracellular | 1.5.1.3 | RSal33209_0957 | -
MNXR14706_i: 5,6,7,8-tetrahydrofolate:NAD+ oxidoreductase | 2 H(+) + 2 NADH(2-) + folate ⇌ (6S)-5,6,7,8-tetrahydrofolate + 2 NAD(+) | intracellular | 1.5.1.3 | RSal33209_0957 | -
MNXR1561_i: 5,6,7,8-tetrahydrofolate:NADP+ oxidoreductase | H(+) + dihydrofolate(2-) + NADPH ⇌ NADP(+) + (6S)-5,6,7,8-tetrahydrofolate | intracellular | 1.5.1.3 | RSal33209_0957 or MetaCyc_GHX1_272_MONOMER or MetaCyc_GHX1_957_MONOMER | -
MNXR2269_i: dihydrofolate:NADP+ oxidoreductase | H(+) + NADPH + folate ⇌ dihydrofolate(2-) + NADP(+) | intracellular | 1.5.1.3 | RSal33209_0957 | -
MNXR32670_i: 7,8-dihydropteroate:L-glutamate ligase (ADP-forming) | H(+) + dihydrofolate(2-) + ADP + phosphate ⇌ ATP + L-glutamate + 7,8-dihydropteroate | intracellular | 6.3.2.12, 6.3.2.17 | RSal33209_3257 or MetaCyc_GHX1_3257_MONOMER | -
MNXR55231_i: 2-amino-4-hydroxy-6-hydroxymethyl-7,8-dihydropteridine-diphosphate:4-aminobenzoate 2-amino-4-hydroxydihydropteridine-6-methenyltransferase | 2-Amino-4-hydroxy-6-hydroxymethyl-7,8-dihydropteridine diphosphate + 4-aminobenzoate ⇌ diphosphate(3-) + 7,8-dihydropteroate | intracellular | 2.5.1.15 | RSal33209_3213 or MetaCyc_GHX1_3213_MONOMER | -
MNXR1587_i: 2-amino-4-hydroxy-6-hydroxymethyl-7,8-dihydropteridine:4-aminobenzoate 2-amino-4-hydroxydihydropteridine-6-methenyltransferase | H2O + 7,8-dihydropteroate ⇌ 4-aminobenzoate + 2-amino-6-(hydroxymethyl)-7,8-dihydropteridin-4-ol | intracellular | 2.5.1.15 | RSal33209_3213 | -
MNXR55638_i: ATP:2-amino-4-hydroxy-6-hydroxymethyl-7,8-dihydropteridine 6'-pyrophosphotransferase | H(+) + 2-Amino-4-hydroxy-6-hydroxymethyl-7,8-dihydropteridine diphosphate + AMP ⇌ ATP + 2-amino-6-(hydroxymethyl)-7,8-dihydropteridin-4-ol | intracellular | 2.7.6.3 | RSal33209_3211 or MetaCyc_GHX1_3211_MONOMER | -
MNXR1567_i: 2-amino-4-hydroxy-6-(D-erythro-1,2,3-trihydroxypropyl)-7,8-dihydropteridine glycolaldehyde-lyase | 7,8-dihydroneopterin ⇌ glycolaldehyde + 2-amino-6-(hydroxymethyl)-7,8-dihydropteridin-4-ol | intracellular | 4.1.2.25 | RSal33209_3212 or MetaCyc_GHX1_3212_MONOMER | -
MNXR467_i: 4-amino-4-deoxychorismate pyruvate-lyase | H(+) + pyruvate + 4-aminobenzoate ⇌ 4-amino-4-deoxychorismate(1-) | intracellular | 4.1.3.38 | RSal33209_1022 | -
MNXR30623_i: chorismate:L-glutamine aminotransferase | chorismate(2-) + L-glutamine zwitterion ⇌ 4-amino-4-deoxychorismate(1-) + L-glutamate | intracellular | 2.6.1.85 | RSal33209_2894 or MetaCyc_GHX1_600_MONOMER or MetaCyc_GHX1_1025_MONOMER or MetaCyc_GHX1_2003_MONOMER or MetaCyc_GHX1_2894_MONOMER | -
MNXR36005_i: Tetrahydrofolyl-[Glu](n):L-glutamate gamma-ligase (ADP-forming) | Tetrahydrofolyl-[Glu](n) + ATP + L-glutamate ⇌ Tetrahydrofolyl-[Glu](n) + ADP + phosphate | intracellular | 6.3.2.17 | RSal33209_3257 | -
MNXR55940_i: Tetrahydrofolate:L-glutamate gamma-ligase (ADP-forming) | ATP + (6S)-5,6,7,8-tetrahydrofolate + L-glutamate ⇌ a tetrahydrofolate-glutamate + ADP + phosphate | intracellular | 6.3.2.17 | RSal33209_3257 | -
MNXR61132_i: GTP 8,9-lyase (cyclic pyranopterin monophosphate-forming) | H2O + GTP ⇌ diphosphate(3-) + cyclic pyranopterin monophosphate hydrate | intracellular | 4.1.99.18 | RSal33209_0678 or RSal33209_0694 | -
MNXR61133_i: R09395 | cyclic pyranopterin monophosphate hydrate + 2 a sulfur acceptor ⇌ Molybdopterin | intracellular | - | RSal33209_0696 | -
MNXR1717_i: R04638 | H2O + 7,8-dihydroneopterin 3'-triphosphate(4-) ⇌ H(+) + diphosphate(3-) + 7,8-dihydroneopterin 3'-phosphate(2-) | intracellular | 3.6.1.-, 3.6.1.n4 | - | -
MNXR1716_i: R04621 | phosphate + 7,8-dihydroneopterin ⇌ 7,8-dihydroneopterin 3'-phosphate(2-) + H2O | intracellular | 3.6.1.- | - | -
MNXR14707_i: 5,6,7,8-tetrahydrofolate:NADP+ oxidoreductase | 2 H(+) + 2 NADPH + folate ⇌ 2 NADP(+) + (6S)-5,6,7,8-tetrahydrofolate | intracellular | 1.5.1.3 | RSal33209_0957 | -
MNXR8748_i: 7-aminomethyl-7-carbaguanine:NADP+ oxidoreductase | 3 H(+) + 7-cyano-7-deazaguanine + 2 NADPH ⇌ 7-ammoniomethyl-7-deazaguanine + 2 NADP(+) | intracellular | 1.7.1.13 | - | -
MNXR59688_i: 2-Amino-4-hydroxy-6-(erythro-1,2,3-trihydroxypropyl) dihydropteridine triphosphate hydrolase | H(+) + H2O + 7,8-dihydroneopterin 3'-triphosphate(4-) ⇌ 2,5-Diamino-6-(5'-triphosphoryl-3',4'-trihydroxy-2'-oxopentyl)- amino-4-oxopyrimidine | intracellular | 3.5.4.16 | RSal33209_3214 | -
MNXR59765_i: 2,5-Diaminopyrimidine nucleoside triphosphate mutase | H(+) + triaminopyrimidine triphosphate ⇌ 2,5-Diamino-6-(5'-triphosphoryl-3',4'-trihydroxy-2'-oxopentyl)- amino-4-oxopyrimidine | intracellular | 3.5.4.16 | RSal33209_3214 | -
MNXR59148_i: GTP 8,9-hydrolase | H(+) + H2O + GTP ⇌ Formamidopyrimidine nucleoside triphosphate | intracellular | 3.5.4.16 | RSal33209_3214 | -
MNXR59764_i: formamidopyrimidine nucleoside triphosphate amidohydrolase | H2O + Formamidopyrimidine nucleoside triphosphate ⇌ 2 H(+) + formate + triaminopyrimidine triphosphate | intracellular | 3.5.4.16 | RSal33209_3214 | -